A KEGG organism pathway
Organism: Clostridium beijerinckii NCIMB 8052 (Prokaryotes > Bacteria > Clostridia > Clostridium)
The steps and any description are KEGG's general ones. This genome's genes are matched to them by orthology.

## Reaction sequence 1
Step 1: Pyruvate => (S)-2-Acetolactate. (S)-2-Acetolactate + CO2 <=> 2 Pyruvate (R00226, EC 2.2.1.6). Catalysed by acetolactate synthase I/II/III large subunit: Cbei_0217, Cbei_2646, Cbei_2730, Cbei_2868; acetolactate synthase I/III small subunit: Cbei_0212, Cbei_2647.
Step 2: (S)-2-Acetolactate <=> 3-Hydroxy-3-methyl-2-oxobutanoic acid (R05071, EC 1.1.1.86). Catalysed by ketol-acid reductoisomerase: Cbei_0218.
Step 3: 3-Hydroxy-3-methyl-2-oxobutanoic acid => (R)-2,3-Dihydroxy-3-methylbutanoate. (R)-2,3-Dihydroxy-3-methylbutanoate + NADP+ <=> 3-Hydroxy-3-methyl-2-oxobutanoic acid + NADPH + H+ (R04440, EC 1.1.1.86). Catalysed by ketol-acid reductoisomerase: Cbei_0218.
  Alternative to steps 2-3: (S)-2-Acetolactate => (R)-2,3-Dihydroxy-3-methylbutanoate. (R)-2,3-Dihydroxy-3-methylbutanoate + NADP+ <=> (S)-2-Acetolactate + NADPH + H+ (R04439, EC 1.1.1.86). Catalysed by ketol-acid reductoisomerase: Cbei_0218.
Step 4: (R)-2,3-Dihydroxy-3-methylbutanoate => 3-Methyl-2-oxobutanoic acid. (R)-2,3-Dihydroxy-3-methylbutanoate <=> 3-Methyl-2-oxobutanoic acid + H2O (R04441, EC 4.2.1.9). Catalysed by dihydroxy-acid dehydratase: Cbei_1510, Cbei_4095, Cbei_4127.
Step 5: 3-Methyl-2-oxobutanoic acid <=> L-Valine. L-Valine + 2-Oxoglutarate <=> 3-Methyl-2-oxobutanoic acid + L-Glutamate (R01214, EC 2.6.1.42). Catalysed by branched-chain amino acid aminotransferase: Cbei_1043, Cbei_4313.
Step 6: New starting compound: 2-Oxobutanoate => (S)-2-Aceto-2-hydroxybutanoate. Pyruvate + 2-Oxobutanoate <=> (S)-2-Aceto-2-hydroxybutanoate + CO2 (R08648, EC 2.2.1.6). Catalysed by acetolactate synthase I/II/III large subunit: Cbei_0217, Cbei_2646, Cbei_2730, Cbei_2868; acetolactate synthase I/III small subunit: Cbei_0212, Cbei_2647.
Step 7: (S)-2-Aceto-2-hydroxybutanoate <=> (R)-3-Hydroxy-3-methyl-2-oxopentanoate (R05069, EC 1.1.1.86). Catalysed by ketol-acid reductoisomerase: Cbei_0218.
Step 8: (R)-3-Hydroxy-3-methyl-2-oxopentanoate => (R)-2,3-Dihydroxy-3-methylpentanoate. (R)-2,3-Dihydroxy-3-methylpentanoate + NADP+ <=> (R)-3-Hydroxy-3-methyl-2-oxopentanoate + NADPH + H+ (R05068, EC 1.1.1.86). Catalysed by ketol-acid reductoisomerase: Cbei_0218.
Step 9: (R)-2,3-Dihydroxy-3-methylpentanoate => (S)-3-Methyl-2-oxopentanoic acid. (R)-2,3-Dihydroxy-3-methylpentanoate <=> (S)-3-Methyl-2-oxopentanoic acid + H2O (R05070, EC 4.2.1.9). Catalysed by dihydroxy-acid dehydratase: Cbei_1510, Cbei_4095, Cbei_4127.
Step 10: (S)-3-Methyl-2-oxopentanoic acid <=> L-Isoleucine. L-Isoleucine + 2-Oxoglutarate <=> (S)-3-Methyl-2-oxopentanoic acid + L-Glutamate (R02199, EC 2.6.1.42). Catalysed by branched-chain amino acid aminotransferase: Cbei_1043, Cbei_4313.

## Reaction sequence 2 (genes listed for only part of it)
Step 1: L-Aspartate => 4-Phospho-L-aspartate. ATP + L-Aspartate <=> ADP + 4-Phospho-L-aspartate (R00480, EC 2.7.2.4). Catalysed by aspartate kinase: Cbei_1211, Cbei_4207.
Step 2: 4-Phospho-L-aspartate => L-Aspartate 4-semialdehyde. L-Aspartate 4-semialdehyde + Orthophosphate + NADP+ <=> 4-Phospho-L-aspartate + NADPH + H+ (R02291, EC 1.2.1.11). Catalysed by aspartate-semialdehyde dehydrogenase: Cbei_0518, Cbei_1797.
Step 3: L-Aspartate 4-semialdehyde => L-Homoserine. L-Homoserine + NAD+ <=> L-Aspartate 4-semialdehyde + NADH + H+ (R01773, EC 1.1.1.3). Catalysed by homoserine dehydrogenase: Cbei_1551. Alternatively: L-Homoserine + NADP+ <=> L-Aspartate 4-semialdehyde + NADPH + H+ (R01775, EC 1.1.1.3). Catalysed by homoserine dehydrogenase: Cbei_1551.
Step 4: L-Homoserine => O-Succinyl-L-homoserine. Succinyl-CoA + L-Homoserine <=> CoA + O-Succinyl-L-homoserine (R01777, EC 2.3.1.46). Catalysed by homoserine O-succinyltransferase/O-acetyltransferase: Cbei_1279.
Step 5: O-Succinyl-L-homoserine => L-Cystathionine. O-Succinyl-L-homoserine + L-Cysteine <=> L-Cystathionine + Succinate (R03260, EC 2.5.1.48). Catalysed by cystathionine gamma-synthase: Cbei_0239.
Step 6: From the product of step 3: L-Homoserine => O-Phospho-L-homoserine. ATP + L-Homoserine <=> ADP + O-Phospho-L-homoserine (R01771, EC 2.7.1.39). Catalysed by homoserine kinase: Cbei_1294.
Step 7: O-Phospho-L-homoserine => L-Cystathionine. Reaction R13363. No gene is listed for this step.
Step 8: L-Cystathionine => L-Homocysteine. L-Cystathionine + H2O <=> L-Homocysteine + Ammonia + Pyruvate (R01286, EC 4.4.1.13). Catalysed by cysteine-S-conjugate beta-lyase: Cbei_0240, Cbei_0629; cysteine-S-conjugate beta-lyase: Cbei_1781, Cbei_2705.
Step 9: L-Homocysteine => L-Methionine. 5-Methyltetrahydrofolate + L-Homocysteine <=> Tetrahydrofolate + L-Methionine (R00946, EC 2.1.1.13). Catalysed by 5-methyltetrahydrofolate--homocysteine methyltransferase: Cbei_1402, Cbei_3100; methionine synthase / methylenetetrahydrofolate reductase (NADH): Cbei_1828.

## Reaction sequence 3
Step 1: 5-Phospho-alpha-D-ribose 1-diphosphate => 1-(5-Phospho-D-ribosyl)-ATP. 1-(5-Phospho-D-ribosyl)-ATP + Diphosphate <=> ATP + 5-Phospho-alpha-D-ribose 1-diphosphate (R01071, EC 2.4.2.17). Catalysed by ATP phosphoribosyltransferase: Cbei_1316; ATP phosphoribosyltransferase regulatory subunit: Cbei_1315.
Step 2: 1-(5-Phospho-D-ribosyl)-ATP => Phosphoribosyl-AMP. 1-(5-Phospho-D-ribosyl)-ATP + H2O <=> Phosphoribosyl-AMP + Diphosphate (R04035, EC 3.6.1.31). Catalysed by phosphoribosyl-ATP pyrophosphohydrolase: Cbei_1324.
Step 3: Phosphoribosyl-AMP => 5-(5-Phospho-D-ribosylaminoformimino)-1-(5-phosphoribosyl)-imidazole-4-carboxamide. Phosphoribosyl-AMP + H2O <=> 5-(5-Phospho-D-ribosylaminoformimino)-1-(5-phosphoribosyl)-imidazole-4-carboxamide (R04037, EC 3.5.4.19). Catalysed by phosphoribosyl-AMP cyclohydrolase: Cbei_1323.
Step 4: 5-(5-Phospho-D-ribosylaminoformimino)-1-(5-phosphoribosyl)-imidazole-4-carboxamide <=> N-(5'-Phospho-D-1'-ribulosylformimino)-5-amino-1-(5''-phospho-D-ribosyl)-4-imidazolecarboxamide (R04640, EC 5.3.1.16). Catalysed by phosphoribosylformimino-5-aminoimidazole carboxamide ribotide isomerase: Cbei_1321.
Step 5: N-(5'-Phospho-D-1'-ribulosylformimino)-5-amino-1-(5''-phospho-D-ribosyl)-4-imidazolecarboxamide => D-erythro-1-(Imidazol-4-yl)glycerol 3-phosphate. N-(5'-Phospho-D-1'-ribulosylformimino)-5-amino-1-(5''-phospho-D-ribosyl)-4-imidazolecarboxamide + L-Glutamine <=> D-erythro-1-(Imidazol-4-yl)glycerol 3-phosphate + 1-(5'-Phosphoribosyl)-5-amino-4-imidazolecarboxamide + L-Glutamate (R04558, EC 4.3.2.10). Catalysed by imidazole glycerol-phosphate synthase subunit HisF: Cbei_1322; imidazole glycerol-phosphate synthase subunit HisH: Cbei_1320.
Step 6: D-erythro-1-(Imidazol-4-yl)glycerol 3-phosphate => 3-(Imidazol-4-yl)-2-oxopropyl phosphate. D-erythro-1-(Imidazol-4-yl)glycerol 3-phosphate <=> 3-(Imidazol-4-yl)-2-oxopropyl phosphate + H2O (R03457, EC 4.2.1.19). Catalysed by imidazoleglycerol-phosphate dehydratase: Cbei_1319.
Step 7: 3-(Imidazol-4-yl)-2-oxopropyl phosphate => L-Histidinol phosphate. L-Histidinol phosphate + 2-Oxoglutarate <=> 3-(Imidazol-4-yl)-2-oxopropyl phosphate + L-Glutamate (R03243, EC 2.6.1.9). Catalysed by histidinol-phosphate aminotransferase: Cbei_1318, Cbei_1812.
Step 8: L-Histidinol phosphate => L-Histidinol. L-Histidinol phosphate + H2O <=> L-Histidinol + Orthophosphate (R03013, EC 3.1.3.15). Catalysed by histidinol-phosphatase (PHP family): Cbei_0975, Cbei_2106.
Step 9: L-Histidinol => L-Histidinal. L-Histidinol + NAD+ <=> L-Histidinal + NADH + H+ (R03012, EC 1.1.1.23). Catalysed by histidinol dehydrogenase: Cbei_1317.
Step 10: L-Histidinal => L-Histidine. L-Histidinal + H2O + NAD+ <=> L-Histidine + NADH + H+ (R01163, EC 1.1.1.23). Catalysed by histidinol dehydrogenase: Cbei_1317.

## Reaction sequence 4
Step 1: Chorismate => Anthranilate. Chorismate + Ammonia <=> Anthranilate + Pyruvate + H2O (R00985, EC 4.1.3.27). Catalysed by anthranilate synthase component I: Cbei_1749; anthranilate synthase component II: Cbei_1750. Alternatively: Chorismate + L-Glutamine <=> Anthranilate + Pyruvate + L-Glutamate (R00986, EC 4.1.3.27). Catalysed by anthranilate synthase component I: Cbei_1749; anthranilate synthase component II: Cbei_1750.
Step 2: Anthranilate => N-(5-Phospho-D-ribosyl)anthranilate. N-(5-Phospho-D-ribosyl)anthranilate + Diphosphate <=> Anthranilate + 5-Phospho-alpha-D-ribose 1-diphosphate (R01073, EC 2.4.2.18). Catalysed by anthranilate phosphoribosyltransferase: Cbei_1751.
Step 3: N-(5-Phospho-D-ribosyl)anthranilate <=> 1-(2-Carboxyphenylamino)-1-deoxy-D-ribulose 5-phosphate (R03509, EC 5.3.1.24). Catalysed by phosphoribosylanthranilate isomerase: Cbei_1753.
Step 4: 1-(2-Carboxyphenylamino)-1-deoxy-D-ribulose 5-phosphate => Indoleglycerol phosphate. 1-(2-Carboxyphenylamino)-1-deoxy-D-ribulose 5-phosphate <=> Indoleglycerol phosphate + CO2 + H2O (R03508, EC 4.1.1.48). Catalysed by indole-3-glycerol phosphate synthase: Cbei_1752.
Step 5: Indoleglycerol phosphate => L-Tryptophan. L-Serine + Indoleglycerol phosphate <=> L-Tryptophan + D-Glyceraldehyde 3-phosphate + H2O (R02722, EC 4.2.1.20). Catalysed by tryptophan synthase alpha chain: Cbei_1755; tryptophan synthase beta chain: Cbei_1754.

## Reaction sequence 5
Step 1: Glycerone phosphate <=> D-Glyceraldehyde 3-phosphate. D-Glyceraldehyde 3-phosphate <=> Glycerone phosphate (R01015, EC 5.3.1.1). Catalysed by triosephosphate isomerase (TIM): Cbei_0599.
Step 2: D-Glyceraldehyde 3-phosphate <=> 3-Phospho-D-glyceroyl phosphate. D-Glyceraldehyde 3-phosphate + Orthophosphate + NAD+ <=> 3-Phospho-D-glyceroyl phosphate + NADH + H+ (R01061, EC 1.2.1.12). Catalysed by glyceraldehyde 3-phosphate dehydrogenase (phosphorylating): Cbei_0597.
Step 3: 3-Phospho-D-glyceroyl phosphate <=> 3-Phospho-D-glycerate. ATP + 3-Phospho-D-glycerate <=> ADP + 3-Phospho-D-glyceroyl phosphate (R01512, EC 2.7.2.3). Catalysed by phosphoglycerate kinase: Cbei_0598.
Step 4: 3-Phospho-D-glycerate <=> 2-Phospho-D-glycerate. 2-Phospho-D-glycerate <=> 3-Phospho-D-glycerate (R01518, EC 5.4.2.11, 5.4.2.12). Catalysed by 2,3-bisphosphoglycerate-dependent phosphoglycerate mutase: Cbei_1759; 2,3-bisphosphoglycerate-independent phosphoglycerate mutase: Cbei_0600.
Step 5: 2-Phospho-D-glycerate <=> Phosphoenolpyruvate. 2-Phospho-D-glycerate <=> Phosphoenolpyruvate + H2O (R00658, EC 4.2.1.11). Catalysed by enolase 1/2/3: Cbei_0602.
Step 6: Phosphoenolpyruvate => Pyruvate. ATP + Pyruvate <=> ADP + Phosphoenolpyruvate (R00200, EC 2.7.1.40). Catalysed by pyruvate kinase: Cbei_0485, Cbei_1412, Cbei_4851.

## Reaction sequence 6
Step 1: L-Glutamate => N-Acetyl-L-glutamate. Acetyl-CoA + L-Glutamate <=> CoA + N-Acetyl-L-glutamate (R00259, EC 2.3.1.1). Catalysed by glutamate N-acetyltransferase / amino-acid N-acetyltransferase: Cbei_4518; N-acetylglutamate synthase: Cbei_2911.
Step 2: N-Acetyl-L-glutamate => N-Acetyl-L-glutamate 5-phosphate. ATP + N-Acetyl-L-glutamate <=> ADP + N-Acetyl-L-glutamate 5-phosphate (R02649, EC 2.7.2.8). Catalysed by acetylglutamate kinase: Cbei_4519.
Step 3: N-Acetyl-L-glutamate 5-phosphate => N-Acetyl-L-glutamate 5-semialdehyde. N-Acetyl-L-glutamate 5-semialdehyde + Orthophosphate + NADP+ <=> N-Acetyl-L-glutamate 5-phosphate + NADPH + H+ (R03443, EC 1.2.1.38). Catalysed by N-acetyl-gamma-glutamyl-phosphate reductase: Cbei_4517.
Step 4: N-Acetyl-L-glutamate 5-semialdehyde => N-Acetylornithine. N-Acetylornithine + 2-Oxoglutarate <=> N-Acetyl-L-glutamate 5-semialdehyde + L-Glutamate (R02283, EC 2.6.1.11). Catalysed by acetylornithine/N-succinyldiaminopimelate aminotransferase: Cbei_4520.
Step 5: N-Acetylornithine => L-Ornithine. N-Acetylornithine + L-Glutamate <=> L-Ornithine + N-Acetyl-L-glutamate (R02282, EC 2.3.1.35). Catalysed by glutamate N-acetyltransferase / amino-acid N-acetyltransferase: Cbei_4518.

## Reaction sequence 7
Step 1: D-Fructose 6-phosphate + D-Glyceraldehyde 3-phosphate <=> D-Erythrose 4-phosphate + D-Xylulose 5-phosphate (R01067, EC 2.2.1.1). Catalysed by transketolase: Cbei_0224, Cbei_0225, Cbei_0532, Cbei_0545, Cbei_0546, Cbei_2387, Cbei_4453, Cbei_4644, Cbei_4870, Cbei_4871.
Step 2: D-Erythrose 4-phosphate + D-Fructose 6-phosphate <=> Sedoheptulose 7-phosphate + D-Glyceraldehyde 3-phosphate. Sedoheptulose 7-phosphate + D-Glyceraldehyde 3-phosphate <=> D-Erythrose 4-phosphate + D-Fructose 6-phosphate (R08575, EC 2.2.1.2). Catalysed by transaldolase: Cbei_2386, Cbei_2742, Cbei_4454, Cbei_4645.
Step 3: Sedoheptulose 7-phosphate + D-Glyceraldehyde 3-phosphate <=> D-Ribose 5-phosphate + D-Xylulose 5-phosphate (R01641, EC 2.2.1.1). Catalysed by transketolase: Cbei_0224, Cbei_0225, Cbei_0532, Cbei_0545, Cbei_0546, Cbei_2387, Cbei_4453, Cbei_4644, Cbei_4870, Cbei_4871.
Step 4: D-Xylulose 5-phosphate <=> D-Ribulose 5-phosphate. D-Ribulose 5-phosphate <=> D-Xylulose 5-phosphate (R01529, EC 5.1.3.1). Catalysed by ribulose-phosphate 3-epimerase: Cbei_0226, Cbei_0529, Cbei_0547, Cbei_1153.
Step 5: D-Ribulose 5-phosphate <=> D-Ribose 5-phosphate. D-Ribose 5-phosphate <=> D-Ribulose 5-phosphate (R01056, EC 5.3.1.6). Catalysed by ribose 5-phosphate isomerase A: Cbei_0761, Cbei_2367; ribose 5-phosphate isomerase B: Cbei_0227, Cbei_0407, Cbei_0548.

## Reaction sequence 8
Step 1: D-Ribulose 5-phosphate + Formaldehyde <=> D-arabino-Hex-3-ulose 6-phosphate (R05338, EC 4.1.2.43). Catalysed by 3-hexulose-6-phosphate synthase: Cbei_4647.
Step 2: D-arabino-Hex-3-ulose 6-phosphate <=> D-Fructose 6-phosphate (R05339, EC 5.3.1.27). Catalysed by 6-phospho-3-hexuloisomerase: Cbei_0530, Cbei_4646.
Step 3: D-Fructose 6-phosphate <=> D-Fructose 1,6-bisphosphate. ATP + D-Fructose 6-phosphate <=> ADP + D-Fructose 1,6-bisphosphate (R00756, EC 2.7.1.11). Catalysed by 6-phosphofructokinase 1: Cbei_4852; ATP-dependent phosphofructokinase / diphosphate-dependent phosphofructokinase: Cbei_0584, Cbei_0998.
Step 4: D-Fructose 1,6-bisphosphate <=> D-Glyceraldehyde 3-phosphate. D-Fructose 1,6-bisphosphate <=> Glycerone phosphate + D-Glyceraldehyde 3-phosphate (R01068, EC 4.1.2.13). Catalysed by fructose-bisphosphate aldolase, class I: Cbei_3039; fructose-bisphosphate aldolase, class II: Cbei_1903, Cbei_4551.

## Reaction sequence 9
Step 1: 3-Phospho-D-glycerate <=> 3-Phosphonooxypyruvate. 3-Phospho-D-glycerate + NAD+ <=> 3-Phosphonooxypyruvate + NADH + H+ (R01513, EC 1.1.1.95). Catalysed by D-3-phosphoglycerate dehydrogenase / 2-oxoglutarate reductase: Cbei_4927.
Step 2: 3-Phosphonooxypyruvate <=> O-Phospho-L-serine. O-Phospho-L-serine + 2-Oxoglutarate <=> 3-Phosphonooxypyruvate + L-Glutamate (R04173, EC 2.6.1.52). Catalysed by phosphoserine aminotransferase: Cbei_0075.
Step 3: O-Phospho-L-serine => L-Serine. O-Phospho-L-serine + H2O <=> L-Serine + Orthophosphate (R00582, EC 3.1.3.3). Catalysed by phosphoserine phosphatase: Cbei_1719.

## Reaction sequence 10
Step 1: L-Glutamate => L-Glutamyl 5-phosphate. ATP + L-Glutamate <=> ADP + L-Glutamyl 5-phosphate (R00239, EC 2.7.2.11). Catalysed by glutamate 5-kinase: Cbei_0024.
Step 2: L-Glutamyl 5-phosphate => L-Glutamate 5-semialdehyde. L-Glutamate 5-semialdehyde + Orthophosphate + NADP+ <=> L-Glutamyl 5-phosphate + NADPH + H+ (R03313, EC 1.2.1.41). Catalysed by glutamate-5-semialdehyde dehydrogenase: Cbei_0025.
Step 3: L-Glutamate 5-semialdehyde => (S)-1-Pyrroline-5-carboxylate. L-Glutamate 5-semialdehyde <=> (S)-1-Pyrroline-5-carboxylate + H2O (R03314). Non-enzymatic.
Step 4: (S)-1-Pyrroline-5-carboxylate => L-Proline. L-Proline + NADP+ <=> (S)-1-Pyrroline-5-carboxylate + NADPH + H+ (R01251, EC 1.5.1.2). Catalysed by pyrroline-5-carboxylate reductase: Cbei_5077.

## Reaction sequence 11
Step 1: Carbamoyl phosphate + L-Ornithine => L-Citrulline. Carbamoyl phosphate + L-Ornithine <=> Orthophosphate + L-Citrulline (R01398, EC 2.1.3.3). Catalysed by ornithine carbamoyltransferase: Cbei_2446, Cbei_4521.
Step 2: L-Citrulline + L-Aspartate => N-(L-Arginino)succinate. ATP + L-Citrulline + L-Aspartate <=> AMP + Diphosphate + N-(L-Arginino)succinate (R01954, EC 6.3.4.5). Catalysed by argininosuccinate synthase: Cbei_4515.
Step 3: N-(L-Arginino)succinate => L-Arginine + Fumarate. N-(L-Arginino)succinate <=> Fumarate + L-Arginine (R01086, EC 4.3.2.1). Catalysed by argininosuccinate lyase: Cbei_4516.

## Reaction sequence 12
Step 1: L-Serine => O-Acetyl-L-serine. L-Serine + Acetyl-CoA <=> O-Acetyl-L-serine + CoA (R00586, EC 2.3.1.30). Catalysed by serine O-acetyltransferase: Cbei_0247, Cbei_0578.
Step 2: O-Acetyl-L-serine + Hydrogen sulfide => L-Cysteine. O-Acetyl-L-serine + Hydrogen sulfide <=> L-Cysteine + Acetate (R00897, EC 2.5.1.47). Catalysed by cysteine synthase: Cbei_0577, Cbei_0630, Cbei_4356.

## Reaction sequence 13 (genes listed for only part of it)
Step 1: L-Aspartate => 4-Phospho-L-aspartate. Reaction R00480 (Cbei_1211, Cbei_4207), as in step 1 of reaction sequence 2.
Step 2: 4-Phospho-L-aspartate => L-Aspartate 4-semialdehyde. Reaction R02291 (Cbei_0518, Cbei_1797), as in step 2 of reaction sequence 2.
Step 3: L-Aspartate 4-semialdehyde => (2S,4S)-4-Hydroxy-2,3,4,5-tetrahydrodipicolinate. L-Aspartate 4-semialdehyde + Pyruvate <=> (2S,4S)-4-Hydroxy-2,3,4,5-tetrahydrodipicolinate + H2O (R10147, EC 4.3.3.7). Catalysed by 4-hydroxy-tetrahydrodipicolinate synthase: Cbei_1796, Cbei_4776, Cbei_5037.
Step 4: (2S,4S)-4-Hydroxy-2,3,4,5-tetrahydrodipicolinate => 2,3,4,5-Tetrahydrodipicolinate. 2,3,4,5-Tetrahydrodipicolinate + NAD+ + H2O <=> (2S,4S)-4-Hydroxy-2,3,4,5-tetrahydrodipicolinate + NADH + H+ (R04198, EC 1.17.1.8). Catalysed by 4-hydroxy-tetrahydrodipicolinate reductase: Cbei_1795, Cbei_2934. Alternatively: 2,3,4,5-Tetrahydrodipicolinate + NADP+ + H2O <=> (2S,4S)-4-Hydroxy-2,3,4,5-tetrahydrodipicolinate + NADPH + H+ (R04199, EC 1.17.1.8). Catalysed by 4-hydroxy-tetrahydrodipicolinate reductase: Cbei_1795, Cbei_2934.
Step 5: 2,3,4,5-Tetrahydrodipicolinate => N-Succinyl-2-L-amino-6-oxoheptanedioate. Succinyl-CoA + 2,3,4,5-Tetrahydrodipicolinate + H2O <=> CoA + N-Succinyl-2-L-amino-6-oxoheptanedioate (R04365, EC 2.3.1.117). Catalysed by 2,3,4,5-tetrahydropyridine-2,6-dicarboxylate N-succinyltransferase: Cbei_1791.
Step 6: N-Succinyl-2-L-amino-6-oxoheptanedioate => N-Succinyl-LL-2,6-diaminoheptanedioate. N-Succinyl-LL-2,6-diaminoheptanedioate + 2-Oxoglutarate <=> N-Succinyl-2-L-amino-6-oxoheptanedioate + L-Glutamate (R04475, EC 2.6.1.17). Catalysed by acetylornithine/N-succinyldiaminopimelate aminotransferase: Cbei_4520.
Step 7: N-Succinyl-LL-2,6-diaminoheptanedioate => LL-2,6-Diaminoheptanedioate. Reaction R02734. No gene is listed for this step.
Step 8: LL-2,6-Diaminoheptanedioate <=> meso-2,6-Diaminoheptanedioate (R02735, EC 5.1.1.7). Catalysed by diaminopimelate epimerase: Cbei_1600.
Step 9: meso-2,6-Diaminoheptanedioate => L-Lysine. meso-2,6-Diaminoheptanedioate <=> L-Lysine + CO2 (R00451, EC 4.1.1.20). Catalysed by diaminopimelate decarboxylase: Cbei_4787.

## Reaction sequence 14 (genes listed for only part of it)
Step 1: Phosphoenolpyruvate + D-Erythrose 4-phosphate => 2-Dehydro-3-deoxy-D-arabino-heptonate 7-phosphate. Phosphoenolpyruvate + D-Erythrose 4-phosphate + H2O <=> 2-Dehydro-3-deoxy-D-arabino-heptonate 7-phosphate + Orthophosphate (R01826, EC 2.5.1.54). Catalysed by 3-deoxy-7-phosphoheptulonate synthase: Cbei_0692, Cbei_2438; 3-deoxy-7-phosphoheptulonate synthase: Cbei_4569, Cbei_4577.
Step 2: 2-Dehydro-3-deoxy-D-arabino-heptonate 7-phosphate => 3-Dehydroquinate. 2-Dehydro-3-deoxy-D-arabino-heptonate 7-phosphate <=> 3-Dehydroquinate + Orthophosphate (R03083, EC 4.2.3.4). Catalysed by 3-dehydroquinate synthase: Cbei_4576.
Step 3: 3-Dehydroquinate => 3-Dehydroshikimate. 3-Dehydroquinate <=> 3-Dehydroshikimate + H2O (R03084, EC 4.2.1.10). Catalysed by 3-dehydroquinate dehydratase II: Cbei_4570.
Step 4: 3-Dehydroshikimate => Shikimate. Reaction R02413. No gene is listed for this step.
Step 5: Shikimate => Shikimate 3-phosphate. ATP + Shikimate <=> ADP + Shikimate 3-phosphate (R02412, EC 2.7.1.71). Catalysed by shikimate kinase: Cbei_4571.
Step 6: Shikimate 3-phosphate => 5-O-(1-Carboxyvinyl)-3-phosphoshikimate. Phosphoenolpyruvate + Shikimate 3-phosphate <=> Orthophosphate + 5-O-(1-Carboxyvinyl)-3-phosphoshikimate (R03460, EC 2.5.1.19). Catalysed by 3-phosphoshikimate 1-carboxyvinyltransferase: Cbei_4575.
Step 7: 5-O-(1-Carboxyvinyl)-3-phosphoshikimate => Chorismate. 5-O-(1-Carboxyvinyl)-3-phosphoshikimate <=> Chorismate + Orthophosphate (R01714, EC 4.2.3.5). Catalysed by chorismate synthase: Cbei_4574.

## Reaction sequence 15
Step 1: Chorismate <=> Prephenate (R01715, EC 5.4.99.5). Catalysed by chorismate mutase: Cbei_1295; chorismate mutase / prephenate dehydratase: Cbei_4573.
Step 2: Prephenate => Phenylpyruvate. Prephenate <=> Phenylpyruvate + H2O + CO2 (R01373, EC 4.2.1.51). Catalysed by chorismate mutase / prephenate dehydratase: Cbei_4573.
Step 3: Phenylpyruvate => L-Phenylalanine. L-Phenylalanine + 2-Oxoglutarate <=> Phenylpyruvate + L-Glutamate (R00694, EC 2.6.1.1, 2.6.1.9). Catalysed by aspartate aminotransferase: Cbei_4316; histidinol-phosphate aminotransferase: Cbei_1318, Cbei_1812; aspartate aminotransferase: Cbei_4794.

## Reaction sequence 16
Step 1: Chorismate => Prephenate. Reaction R01715 (Cbei_1295, Cbei_4573), as in step 1 of reaction sequence 15.
Step 2: Prephenate => 3-(4-Hydroxyphenyl)pyruvate. Prephenate + NAD+ <=> 3-(4-Hydroxyphenyl)pyruvate + CO2 + NADH + H+ (R01728, EC 1.3.1.12). Catalysed by prephenate dehydrogenase: Cbei_4568.
Step 3: 3-(4-Hydroxyphenyl)pyruvate => L-Tyrosine. L-Tyrosine + 2-Oxoglutarate <=> 3-(4-Hydroxyphenyl)pyruvate + L-Glutamate (R00734, EC 2.6.1.1, 2.6.1.9). Catalysed by aspartate aminotransferase: Cbei_4316; histidinol-phosphate aminotransferase: Cbei_1318, Cbei_1812; aspartate aminotransferase: Cbei_4794.

## Reaction sequence 17 (genes listed for only part of it)
Step 1: Pyruvate => (R)-2-Methylmalate. Reaction R07399. No gene is listed for this step.
Step 2: (R)-2-Methylmalate => 2-Methylmaleate. (R)-2-Methylmalate <=> 2-Methylmaleate + H2O (R03896, EC 4.2.1.35). Catalysed by 3-isopropylmalate/(R)-2-methylmalate dehydratase large subunit: Cbei_0214; 3-isopropylmalate/(R)-2-methylmalate dehydratase small subunit: Cbei_0215.
Step 3: 2-Methylmaleate => D-erythro-3-Methylmalate. 2-Methylmaleate + H2O <=> D-erythro-3-Methylmalate (R03898, EC 4.2.1.35). Catalysed by 3-isopropylmalate/(R)-2-methylmalate dehydratase large subunit: Cbei_0214; 3-isopropylmalate/(R)-2-methylmalate dehydratase small subunit: Cbei_0215.
Step 4: D-erythro-3-Methylmalate => 2-Oxobutanoate. 2-Oxobutanoate + CO2 + NADH + H+ <=> D-erythro-3-Methylmalate + NAD+ (R00994, EC 1.1.1.85). Catalysed by 3-isopropylmalate dehydrogenase: Cbei_0216.

## Reaction sequence 18 (genes listed for only part of it)
Step 1: L-Methionine => S-Adenosyl-L-methionine. Orthophosphate + Diphosphate + S-Adenosyl-L-methionine <=> ATP + L-Methionine + H2O (R00177, EC 2.5.1.6). Catalysed by S-adenosylmethionine synthetase: Cbei_0428, Cbei_4050.
Step 2: S-Adenosyl-L-methionine => S-Adenosyl-L-homocysteine. Reaction R10404. No gene is listed for this step.
Step 3: S-Adenosyl-L-homocysteine => S-Ribosyl-L-homocysteine. S-Adenosyl-L-homocysteine + H2O <=> S-Ribosyl-L-homocysteine + Adenine (R00194, EC 3.2.2.9). Catalysed by adenosylhomocysteine nucleosidase: Cbei_4917.
Step 4: S-Ribosyl-L-homocysteine => L-Homocysteine. S-Ribosyl-L-homocysteine <=> (S)-4,5-Dihydroxypentane-2,3-dione + L-Homocysteine (R01291, EC 4.4.1.21). Catalysed by S-ribosylhomocysteine lyase: Cbei_1237.
Step 5: L-Homocysteine => L-Cystathionine. Reaction R10305. No gene is listed for this step.
Step 6: L-Cystathionine => L-Cysteine. Reaction R01001. No gene is listed for this step.

## Reaction sequence 19 (genes listed for only part of it)
Step 1: Oxaloacetate + Acetyl-CoA => Citrate. Reaction R00351. No gene is listed for this step.
Step 2: Citrate => Isocitrate. Citrate <=> cis-Aconitate + H2O (R01325, EC 4.2.1.3). Catalysed by aconitate hydratase: Cbei_0070. Then: Isocitrate <=> cis-Aconitate + H2O (R01900, EC 4.2.1.3). Catalysed by aconitate hydratase: Cbei_0070. Alternatively: Citrate <=> Isocitrate (R01324, EC 4.2.1.3). Catalysed by aconitate hydratase: Cbei_0070.
Step 3: Isocitrate => 2-Oxoglutarate. Isocitrate + NADP+ <=> Oxalosuccinate + NADPH + H+ (R01899, EC 1.1.1.42). Catalysed by isocitrate dehydrogenase: Cbei_4199. Then: Oxalosuccinate <=> 2-Oxoglutarate + CO2 (R00268, EC 1.1.1.42). Catalysed by isocitrate dehydrogenase: Cbei_4199. Alternatively: Isocitrate + NADP+ <=> 2-Oxoglutarate + CO2 + NADPH + H+ (R00267, EC 1.1.1.42). Catalysed by isocitrate dehydrogenase: Cbei_4199.

## Further reactions
  L-Threonine => 2-Oxobutanoate. L-Threonine <=> 2-Oxobutanoate + Ammonia (R00996, EC 4.3.1.19). Catalysed by threonine dehydratase: Cbei_1562.
  O-Phospho-L-homoserine => L-Threonine. O-Phospho-L-homoserine + H2O <=> L-Threonine + Orthophosphate (R01466, EC 4.2.3.1). Catalysed by threonine synthase: Cbei_1293.
  L-Arogenate => L-Phenylalanine. L-Arogenate <=> L-Phenylalanine + H2O + CO2 (R00691, EC 4.2.1.51). Catalysed by chorismate mutase / prephenate dehydratase: Cbei_4573.
  D-Ribose 5-phosphate => 5-Phospho-alpha-D-ribose 1-diphosphate. ATP + D-Ribose 5-phosphate <=> AMP + 5-Phospho-alpha-D-ribose 1-diphosphate (R01049, EC 2.7.6.1). Catalysed by ribose-phosphate pyrophosphokinase: Cbei_0082, Cbei_2076, Cbei_2432.
  Pyruvate => Oxaloacetate. ATP + Pyruvate + HCO3- <=> ADP + Orthophosphate + Oxaloacetate (R00344, EC 6.4.1.1). Catalysed by pyruvate carboxylase: Cbei_4960.
  3-Methyl-2-oxobutanoic acid => alpha-Isopropylmalate. alpha-Isopropylmalate + CoA <=> Acetyl-CoA + 3-Methyl-2-oxobutanoic acid + H2O (R01213, EC 2.3.3.13). Catalysed by 2-isopropylmalate synthase: Cbei_0213, Cbei_2175.
  alpha-Isopropylmalate => (2R,3S)-3-Isopropylmalate. (2R,3S)-3-Isopropylmalate <=> alpha-Isopropylmalate (R10170, EC 4.2.1.33). Catalysed by 3-isopropylmalate/(R)-2-methylmalate dehydratase large subunit: Cbei_0214; 3-isopropylmalate/(R)-2-methylmalate dehydratase small subunit: Cbei_0215.
  (2R,3S)-3-Isopropylmalate => 4-Methyl-2-oxopentanoate. (2R,3S)-3-Isopropylmalate + NAD+ <=> 4-Methyl-2-oxopentanoate + CO2 + NADH + H+ (R10052, EC 1.1.1.85). Catalysed by 3-isopropylmalate dehydrogenase: Cbei_0216.
  L-Aspartate <=> Oxaloacetate. L-Aspartate + 2-Oxoglutarate <=> Oxaloacetate + L-Glutamate (R00355, EC 2.6.1.1). Catalysed by aspartate aminotransferase: Cbei_4316; aspartate aminotransferase: Cbei_4794.
  L-Aspartate => L-Alanine. L-Aspartate <=> L-Alanine + CO2 (R00397, EC 4.1.1.12). Catalysed by aspartate 4-decarboxylase: Cbei_1924.
  L-Aspartate => L-Asparagine. ATP + L-Aspartate + L-Glutamine + H2O <=> AMP + Diphosphate + L-Asparagine + L-Glutamate (R00578, EC 6.3.5.4). Catalysed by asparagine synthase (glutamine-hydrolysing): Cbei_1034.
  L-Glutamate => L-Glutamine. ATP + L-Glutamate + Ammonia <=> ADP + Orthophosphate + L-Glutamine (R00253, EC 6.3.1.2). Catalysed by glutamine synthetase: Cbei_0444, Cbei_4206.
  L-Glutamine => L-Glutamate. 2 L-Glutamate + NADP+ <=> L-Glutamine + 2-Oxoglutarate + NADPH + H+ (R00114, EC 1.4.1.13). Catalysed by glutamate synthase (NADPH) large chain: Cbei_4204; glutamate synthase (NADPH) small chain: Cbei_0662, Cbei_1466, Cbei_1830, Cbei_2183, Cbei_4203.
  L-Threonine <=> Glycine. L-Threonine <=> Glycine + Acetaldehyde (R00751, EC 4.1.2.48). Catalysed by threonine aldolase: Cbei_4155.
  Glycine <=> L-Serine. 5,10-Methylenetetrahydrofolate + Glycine + H2O <=> Tetrahydrofolate + L-Serine (R00945, EC 2.1.2.1). Catalysed by glycine hydroxymethyltransferase: Cbei_1868.
  L-Serine => Pyruvate. L-Serine <=> Pyruvate + Ammonia (R00220, EC 4.3.1.17, 4.3.1.19). Catalysed by L-serine dehydratase: Cbei_2232, Cbei_4498, Cbei_4499; threonine dehydratase: Cbei_1562.
  (S)-1-Pyrroline-5-carboxylate => L-Proline. L-Proline + NAD+ <=> (S)-1-Pyrroline-5-carboxylate + NADH + H+ (R01248, EC 1.5.1.2). Catalysed by pyrroline-5-carboxylate reductase: Cbei_5077.
  O-Phospho-L-serine => L-Cysteine. O-Phospho-L-serine + Hydrogen sulfide <=> L-Cysteine + Orthophosphate (R07274, EC 2.5.1.47). Catalysed by cysteine synthase: Cbei_0577, Cbei_0630, Cbei_4356.
  L-Histidinol => L-Histidine. L-Histidinol + 2 NAD+ + H2O <=> L-Histidine + 2 NADH + 2 H+ (R01158, EC 1.1.1.23). Catalysed by histidinol dehydrogenase: Cbei_1317.
  L-Leucine <=> 4-Methyl-2-oxopentanoate. L-Leucine + 2-Oxoglutarate <=> 4-Methyl-2-oxopentanoate + L-Glutamate (R01090, EC 2.6.1.42). Catalysed by branched-chain amino acid aminotransferase: Cbei_1043, Cbei_4313.

Name of this pathway: Biosynthesis of amino acids - Clostridium beijerinckii NCIMB 8052
KEGG pathway cbe01230
Class: Pathway map

This map presents a modular architecture of the biosynthesis pathways of twenty amino acids, which may be viewed as consisting of the core part and its extensions. The core part is the KEGG module for conversion of three-carbon compounds from glyceraldehyde-3P to pyruvate, together with the pathways around serine and glycine. This KEGG module is the most conserved one in the KEGG MODULE database and is found in almost all the completely sequenced genomes. The extensions are the pathways containing the reaction modules RM001, RM033, RM032, and RM002 for biosynthesis of branched-chain amino acids (left) and basic amino acids (bottom), and the pathways for biosynthesis of histidine and aromatic amino acids (top right). It is interesting to note that the so-called essential amino acids that cannot be synthesized in human and other organisms generally appear in these extensions. Furthermore, the bottom extension of basic amino acids appears to be most divergent containing multiple pathways for lysine biosynthesis and multiple gene sets for arginine biosynthesis.

## Modules complete in this genome
  Valine/isoleucine biosynthesis, pyruvate => valine / 2-oxobutanoate => isoleucine (M00019)
  Serine biosynthesis, glycerate-3P => serine (M00020)
  Cysteine biosynthesis, serine => cysteine (M00021)
  Tryptophan biosynthesis, chorismate => tryptophan (M00023)
  Histidine biosynthesis, PRPP => histidine (M00026)
  Ornithine biosynthesis, glutamate => ornithine (M00028)
  Formaldehyde assimilation, ribulose monophosphate pathway (M00345)
  Glycolysis, core module involving three-carbon compounds (M00002)
  PRPP biosynthesis, ribose-5P => PRPP (M00005)
  Pentose phosphate pathway, non-oxidative phase, fructose-6P => ribose-5P (M00007)
  Proline biosynthesis, glutamate => proline (M00015)
  Methionine biosynthesis, aspartate => homoserine => methionine (M00017)
  Threonine biosynthesis, aspartate => homoserine => threonine (M00018)
  Isoleucine biosynthesis, threonine => 2-oxobutanoate => isoleucine (M00570)
  Pentose phosphate pathway, archaea, fructose-6P => ribose-5P (M00580)
  Leucine biosynthesis, 2-oxoisovalerate => 2-oxoisocaproate (M00432)
  Arginine biosynthesis, ornithine => arginine (M00844)
